UTI89 (PaulineGHG/aucomana): D-arabinose degradation I
Organism: an organism or community that the file does not name
4 reactions and 5 genes.

reaction | equation | compartment | EC | gene rule | PMID
DARABISOM-RXN: L-fucose isomerase | D-Arabinose ⇌ D-ribulose | cytosol | - | UTI89_C3174 | -
DARABKIN-RXN: L-fuculokinase | D-ribulose + ATP → H+ + D-ribulose 1-phosphate + ADP | cytosol | - | UTI89_C3175 | -
DARABALDOL-RXN: hypothetical aldolase class II protein YgbL | D-ribulose 1-phosphate → glycolaldehyde + glycerone phosphate | cytosol | - | (UTI89_C3171) or (UTI89_C3104) | -
GLYCOLALD-DEHYDROG-RXN: glycolaldehyde:NAD+ oxidoreductase | glycolaldehyde + H2O + NAD+ → glycolate + NADH + 2 H+ | cytosol | - | UTI89_C1637 | -